1382923.3 (emmamglass/Bacterial_Pathogens_GENRE_Database): Transport
Organism: Helicobacter pylori oki154
47 reactions.
The model file names no subsystems; reactions are grouped by the subsystem or pathway that their identifiers have in BiGG, VMH, KEGG or MetaCyc, so a group may be only a fragment of its pathway.

reaction | equation | compartment | EC | gene rule | PMID
rxn09841_c: fatty acid peroxisomal transport | hexacosanoate [extracellular] <-> hexacosanoate [cytosol] | several | - | - | -
rxn08562_c: glycerophoglycerol transport via diffusion (extracellular to periplasm) | Glycerophosphoglycerol [extracellular] <-> Glycerophosphoglycerol [cytosol] | several | - | - | -
rxn10443_c: H+-exporting ATPase | H2O [extracellular] + H+ [extracellular] + ATP [cytosol] <-> ADP [cytosol] + Phosphate [cytosol] + 2 H+ [cytosol] | several | 7.1.2.1 | - | -
rxn08999_c: nitrite transport via diffusion (extracellular to periplasm) | Nitrite [extracellular] <-> Nitrite [cytosol] | several | - | - | -
rxn13096_c: Mitochondrial thiamine pyrophosphate carrier 1 | TPP [extracellular] <-> TPP [cytosol] | several | - | - | -
rxn13735_c: Nitrite Reductase | 3 mql7 [extracellular] + H+ [extracellular] + Nitrite [extracellular] <-> 3 Menaquinone 7 [cytosol] + 2 H2O [cytosol] + NH3 [cytosol] | several | 1.7.2.2 | - | -
rxn13702_c: Fe (III) Reductase (menaquinone 7: 2H per 2 e-) | 2 fe3 [extracellular] + mql7 [extracellular] <-> 2 H+ [cytosol] + 2 Fe2+ [cytosol] + Menaquinone 7 [cytosol] | several | - | - | -
rxn13679_c: Co(III) Reductase: S. oneidensis | methymenaquinol 7 [extracellular] + 2 Co3+ [extracellular] <-> methylmenaquinone 7 [cytosol] + 2 H+ [cytosol] + 2 Co2+ [cytosol] | several | - | - | -
rxn05166_c: Rxnbwi-115367.Ce | Co2+ [extracellular] + H2O [extracellular] + ATP [cytosol] <-> ADP [cytosol] + Phosphate [cytosol] + H+ [cytosol] + Co2+ [cytosol] | several | - | - | -
rxn13752_c: Tetrathionate Reductase | Tetrathionate [extracellular] + methymenaquinol 7 [extracellular] <-> 2 H2S2O3 [cytosol] + methylmenaquinone 7 [cytosol] | several | - | - | -
rxn30533_c: Tetrathionate Reductase | Tetrathionate [extracellular] + Menaquinol 8 [extracellular] <-> Menaquinone 8 [cytosol] + 2 H2S2O3 [cytosol] | several | - | - | -
rxn13724_c: Manganese oxide reductase | 2 H+ [extracellular] + methymenaquinol 7 [extracellular] + Manganese(IV) oxide [extracellular] <-> 2 H2O [cytosol] + Mn2+ [cytosol] + methylmenaquinone 7 [cytosol] | several | - | - | -
rxn05149_c: Abc-Type Manganese Permease Complex | Mn2+ [extracellular] + H2O [extracellular] + ATP [cytosol] <-> Mn2+ [cytosol] + ADP [cytosol] + Phosphate [cytosol] + H+ [cytosol] | several | 3.6.3.35, 3.A.1.15.-, 7.2.2.c | - | -
rxn08233_c: Chloride/Proton Antiport | 2 Cl- [extracellular] + H+ [extracellular] <-> 2 Cl- [cytosol] + H+ [cytosol] | several | - | - | -
rxn09798_c: 3-Methyl-2-oxopentanoate transport, diffusion, mitochondrial | 3MOP [extracellular] <-> 3MOP [cytosol] | several | - | - | -
rxn44825_c: Cotransport of L-histidine and H+ | 2 L-Histidine [extracellular] + 2 H+ [extracellular] <-> 2 H+ [cytosol] + 2 L-Histidine [cytosol] | several | - | - | -
rxn13121_c: Transport of dethiobiotin, mitochondrial | Dethiobiotin [extracellular] <-> Dethiobiotin [cytosol] | several | - | - | -
rxn08921_c: magnesium (Mg+2) transport in/out via proton antiport (periplasm) | 2 H+ [extracellular] + Mg [extracellular] <-> 2 H+ [cytosol] + Mg [cytosol] | several | - | - | -
rxn33673_c: ATP-dependent permease AUS1 | Episterol [extracellular] <-> Episterol [cytosol] | several | - | - | -
rxn33818_c: - | CoproporphyrinogenIII [extracellular] <-> CoproporphyrinogenIII [cytosol] | several | - | - | -
rxn34138_c: 3-methyl-2-oxobutanoate transport, diffusion | 3-Methyl-2-oxobutanoate [extracellular] <-> 3-Methyl-2-oxobutanoate [cytosol] | several | - | - | -
rxn41398_c: electrogenic potassium:proton antiport | K+ [extracellular] + 2 H+ [extracellular] <-> K+ [cytosol] + 2 H+ [cytosol] | several | - | - | -
rxn45866_c: ADP:ATP exchange | Phosphate [extracellular] <-> ATP [cytosol] + ADP [cytosol] + Phosphate [cytosol] | several | - | - | -
rxn30503_c: Nitrite reductase (Menaquinol-8) | H+ [extracellular] + Nitrite [extracellular] + 3 Menaquinol 8 [extracellular] -> 2 H2O [cytosol] + NH3 [cytosol] + 3 Menaquinone 8 [cytosol] | several | - | - | -
rxn05514_c: calcium transport in/out via proton antiporter | Ca2+ [extracellular] + H+ [extracellular] <-> Ca2+ [cytosol] + H+ [cytosol] | several | 2.A.19.-.- | - | -
rxn09640_c: Squalene-2,3-epoxide endoplamic reticular transport | Squalene 2,3-oxide [extracellular] <-> Squalene 2,3-oxide [cytosol] | several | - | - | -
rxn31585_c: Light_rxn_2 | 3 ADP [cytosol] + 3 Phosphate [extracellular] + 14 H+ [extracellular] <-> 3 H2O [cytosol] + 3 ATP [cytosol] + 11 H+ [cytosol] | several | - | - | -
rxn13439_c: carboxymycobactin-Fe3-loading | carboxymycobactin-T--R8-carbon--final-carbon-is-carboxyl-group [extracellular] + fe3 [extracellular] <-> iron-III--chelated-carboxymycobactin-T--R8-carbon--final-carbon-is-carboxyl-group [cytosol] | several | - | - | -
rxn18579_c: ATP phosphohydrolase (polar-amino-acid-importing) | H2O [extracellular] + ATP [cytosol] + L-Tyrosine [extracellular] -> ADP [cytosol] + Phosphate [cytosol] + H+ [cytosol] + L-Tyrosine [cytosol] | several | 3.6.3.21 | - | -
rxn47074_c: Cotransport of L-cysteine and H+ | 2 H+ [extracellular] + 2 L-Cysteine [extracellular] <-> 2 H+ [cytosol] + 2 L-Cysteine [cytosol] | several | - | - | -
rxn05508_c: Trans-Rxnbwi-115637.Ce.Maizeexp.Asn_Asn | H+ [extracellular] + L-Asparagine [extracellular] <-> H+ [cytosol] + L-Asparagine [cytosol] | several | - | - | -
rxn47859_c: Cotransport of L-alanine and H+ | 2 L-Alanine [extracellular] + 2 H+ [extracellular] <-> 2 L-Alanine [cytosol] + 2 H+ [cytosol] | several | - | - | -
rxn05169_c: Atp Phosphohydrolase (Polar-Amino-Acid-Importing) | L-Threonine [extracellular] + H2O [extracellular] + ATP [cytosol] -> ADP [cytosol] + Phosphate [cytosol] + H+ [cytosol] + L-Threonine [cytosol] | several | 3.6.3.21 | - | -
rxn05244_c: Trans-Rxnbwi-115637.Ce.Maizeexp.Ile_Ile | H+ [extracellular] + L-Isoleucine [extracellular] <-> H+ [cytosol] + L-Isoleucine [cytosol] | several | - | - | -
rxn34424_c: Ferric Iron Updtake (Oxidizing), Plasma Membrane | O2 [extracellular] + 4 H+ [extracellular] + 4 Fe2+ [extracellular] <-> 2 H2O [cytosol] + 4 fe3 [cytosol] | several | - | - | -
rxn05242_c: L-Valine Transport In Via Sodium Symport | L-Valine [extracellular] + Na+ [extracellular] <-> L-Valine [cytosol] + Na+ [cytosol] | several | - | - | -
rxn40745_c: Cotransport of L-phenylalanine and H+ | 2 L-Phenylalanine [extracellular] + 2 H+ [extracellular] <-> 2 L-Phenylalanine [cytosol] + 2 H+ [cytosol] | several | - | - | -
rxn05305_c: L-Lysine Transport Out Via Proton Antiport Reversible | L-Lysine [extracellular] + H+ [extracellular] <-> L-Lysine [cytosol] + H+ [cytosol] | several | - | - | -
rxn46214_c: Cotransport of L-leucine and H+ | 2 H+ [extracellular] + 2 L-Leucine [extracellular] <-> 2 H+ [cytosol] + 2 L-Leucine [cytosol] | several | - | - | -
rxn05468_c: Trans-Rxnavi-26568.Ce | O2 [extracellular] <-> O2 [cytosol] | several | - | - | -
rxn47471_c: Cotransport of L-methionine and H+ | 2 L-Methionine [extracellular] + 2 H+ [extracellular] <-> 2 L-Methionine [cytosol] + 2 H+ [cytosol] | several | - | - | -
rxn32502_c: - | L-Glutamate [extracellular] + L-Proline [extracellular] <-> L-Glutamate [cytosol] + L-Proline [cytosol] | several | - | - | -
rxn27379_c: sodium independent glutamine/arginine exchange | L-Arginine [extracellular] + L-Glutamine [extracellular] <-> L-Arginine [cytosol] + L-Glutamine [cytosol] | several | - | - | -
rxn18585_c: Nonpolar-Amino-Acid-Transporting Atpase | H2O [extracellular] + ATP [cytosol] + L-Tryptophan [extracellular] -> ADP [cytosol] + Phosphate [cytosol] + L-Tryptophan [cytosol] + H+ [cytosol] | several | 3.6.3.22 | - | -
rxn42988_c: Cotransport of L-serine and H+ | 2 L-Serine [extracellular] + 2 H+ [extracellular] <-> 2 L-Serine [cytosol] + 2 H+ [cytosol] | several | - | - | -
rxn05147_c: D-Glucose-ABC transport | D-Glucose [extracellular] + H2O [extracellular] + ATP [cytosol] -> ADP [cytosol] + Phosphate [cytosol] + D-Glucose [cytosol] + H+ [cytosol] | several | 7.5.2.- | - | -
rxn42058_c: Cotransport of L-glycine and H+ | 2 Glycine [extracellular] + 2 H+ [extracellular] <-> 2 Glycine [cytosol] + 2 H+ [cytosol] | several | - | - | -